iCN718 strain model 470.3356: Nucleotide sugars metabolism
Organism: Acinetobacter baumannii strain 470.3356
5 reactions and 1 gene.

1. Glucose-1-phosphate thymidylyltransferase, EC 2.7.7.24
   DTTP C10H13N2O14P3 + D-Glucose 1-phosphate + H+ -> DTDPglucose + Diphosphate  (cytosol)

2. DTDPglucose 4,6-dehydratase, EC 4.2.1.46
   DTDPglucose -> DTDP-4-dehydro-6-deoxy-D-glucose + H2O  (cytosol)

3. DTDP-4-dehydrorhamnose 3,5-epimerase, EC 5.1.3.13
   DTDP-4-dehydro-6-deoxy-D-glucose -> DTDP-4-dehydro-6-deoxy-L-mannose  (cytosol)

4. DTDP-4-dehydrorhamnose reductase, EC 1.1.1.133
   DTDP-4-dehydro-6-deoxy-L-mannose + H+ + NADPH -> DTDP-L-rhamnose + NADP+  (cytosol)

5. UDPglucose 4-epimerase
   DTDPglucose <-> Dtdp-galactose  (cytosol)
   Genes: ABAYE1562